ec042 (PaulineGHG/aucomana): dTMP de novo biosynthesis (mitochondrial)
Organism: an organism or community that the file does not name
3 reactions and 5 genes.

- a 7,8-dihydrofolate + NADPH + H+ → a tetrahydrofolate + NADP+ in the cytosol. dihydrofolate reductase, encoded by (EC042_1774) or (EC042_0050).
- L-serine + a tetrahydrofolate ⇌ a 5,10-methylenetetrahydrofolate + glycine + H2O in the cytosol. serine hydroxymethyltransferase, encoded by EC042_2755.
- a 5,10-methylenetetrahydrofolate + dUMP → dTMP + a 7,8-dihydrofolate in the cytosol. thymidylate synthase, encoded by (EC042_4226) or (EC042_3024).

Genes: EC042_1774, EC042_0050, EC042_2755, EC042_4226, EC042_3024